SRR9222419.asm1 (Gibbons-Lab/2021_microbiome_course_data): Lysine biosynthesis
Organism: an organism or community that the file does not name
6 reactions and 6 genes.
The model file names no subsystems; reactions are grouped by the subsystem or pathway that their identifiers have in BiGG, VMH, KEGG or MetaCyc, so a group may be only a fragment of its pathway.

1. Dihydrodipicolinate reductase (NADH) reversible (DHDPRx_r), EC 1.3.1.26
   2,3-Dihydrodipicolinate + H+ + NADH => NAD+ + 2,3,4,5-Tetrahydrodipicolinate  (cytosol)
   Genes: k141_342_165

2. L-2,3,4,5-tetrahydrodipicolinate N2-acetyltransferase (THPAT), EC 2.3.1.-, 2.3.1.89
   Acetyl-CoA + H2O + 2,3,4,5-Tetrahydrodipicolinate <=> CoA + N-Acetyl-L-2-amino-6-oxopimelate  (cytosol)
   Genes: k141_342_166

3. E N-acetyl-L,L-diaminopimelate aminotransferase (ADAPAT), EC 2.6.1.-
   L-Glutamate + N-Acetyl-L-2-amino-6-oxopimelate <=> 2-Oxoglutarate + N6-Acetyl-LL-2,6-diaminoheptanedioate  (cytosol)
   Genes: k141_319_8

4. AACT
   Acetyl-CoA + 2-Oxoglutarate + H2O + 2 H+ <=> CoA + 2 Hydroxybutane 1 2 4 tricarboxylate C7H7O7  (cytosol)
   Genes: k141_2_1

5. N-acetyl-L,L-diaminopimelate deacetylase (DAPDA), EC 3.5.1.47
   H2O + N6-Acetyl-LL-2,6-diaminoheptanedioate <=> LL-2,6-Diaminoheptanedioate + Acetate  (cytosol)
   Genes: k141_345_108 or k141_386_28

6. HICITD
   Homoisocitrate C7H7O7 + NAD+ <=> 2 Oxoadipate + CO2 + 3 H+ + NADH  (cytosol)
   Genes: k141_2_1

Genes: k141_2_1, k141_319_8, k141_345_108, k141_386_28, k141_342_165, k141_342_166